Glutathione metabolism in an organism or community that the file does not name
Subsystem of gapfilled_cpd15500_c0 (C-CoMP-STC/GEM-mit1002), a genome-scale metabolic model of an organism or community that the file does not name. It holds 6 reactions and 17 genes.
The model file names no subsystems; reactions are grouped by the subsystem or pathway that their identifiers have in BiGG, VMH, KEGG or MetaCyc, so a group may be only a fragment of its pathway.

- ATP + Glycine + gamma-Glutamylcysteine -> ADP + Phosphate + GSH + H+ in the cytosol. gamma-L-Glutamyl-L-cysteine:glycine ligase (ADP-forming) (EC 6.3.2.3), encoded by 2952 or 136.
- H2O2 + 2 GSH -> 2 H2O + Oxidized glutathione in the cytosol. Glutathione:hydrogen-peroxide oxidoreductase (EC 1.11.1.9), encoded by 2177 or 1896.
- NADP + 2 GSH <-> NADPH + H+ + Oxidized glutathione in the cytosol. glutathione:NADP+ oxidoreductase (EC 1.6.4.2, 1.8.1.7), encoded by 3519.
- H2O + GSH <-> L-Glutamate + Cys-Gly in the cytosol. glutathione gamma-glutamylaminopeptidase (EC 2.3.2.2, 3.4.19.13), encoded by 521 or 1529 or 2173 or 402.
- ATP + L-Glutamate + L-Cysteine -> ADP + Phosphate + H+ + gamma-Glutamylcysteine in the cytosol. L-Glutamate:L-cysteine gamma-ligase (ADP-forming) (EC 6.3.2.2), encoded by 1187.
- H2O + Cys-Gly <-> Glycine + L-Cysteine in the cytosol. L-cysteinylglycine dipeptidase (EC 3.4.11.1, 3.4.11.2, 3.4.11.23), encoded by 1614 or 1614 or 3567 or 2371 or 1948 or 977 or 3092 or 3178.

Genes: 2952, 136, 1187, 1614, 3567, 2371, 1948, 977, 3092, 3178, 2177, 1896, 521, 1529, 2173, 402, 3519